# Viral life cycle - HIV-1 - Escherichia coli O25b:K100:H4-ST131 EC958 (UPEC)
KEGG pathway ecos03250
Organism: Escherichia coli O25b:K100:H4-ST131 EC958 (UPEC) (Prokaryotes > Bacteria > Enterobacteria > Escherichia)
The steps and any description are KEGG's general ones. This genome's genes are matched to them by orthology.
Class: Genetic Information Processing > Information processing in viruses

Genes
- ppiA (EC958_3760): peptidyl-prolyl cis-trans isomerase A (rotamase A) [K03767; EC 5.2.1.8]
